One subsystem of AGORA2 Comamonas aquatica CJG, a genome-scale metabolic model of Comamonas aquatica CJG, version 2.01: 126 reactions and 17 genes.

reaction | equation | compartment | EC | gene rule | PMID
14-methyl-hexa-decanoyl-ACP[acyl-carrier-protein] transferase | 14-methyl-hexa-decanoyl-ACP + CoA ⇌ acyl carrier protein + fa12coa,Anteiso-C17:0 CoA Anteisoheptadecanoyl-CoA | cytosol | 2.3.1.180 | MA05_RS15125 | -
2-methylbutanoyl-CoA[acyl-carrier-protein] transferase | 2-methylbutanoyl-CoA(4-) + acyl carrier protein ⇌ 2-methylbutanoyl-ACP,2-methylbutyryl-ACP + CoA | cytosol | 2.3.1.180 | MA05_RS15125 | -
12-methyl-tetra-decanoyl-ACP[acyl-carrier-protein] transferase | 12-methyl-tetra-decanoyl-ACP + CoA ⇌ acyl carrier protein + fa4coa,Anteiso-C15:0 CoA Anteisopentadecanoyl-CoA | cytosol | 2.3.1.180 | MA05_RS15125 | -
2-methylpropionyl-CoA[acyl-carrier-protein] transferase | acyl carrier protein + isobutyryl-CoA(4-) ⇌ 2-methylpropionyl-ACP,isobutyryl-ACP + CoA | cytosol | 2.3.1.180 | MA05_RS15125 | -
14-methyl-pentadecanoyl-ACP[acyl-carrier-protein] transferase | 14-methyl-pentadecanoyl-ACP + CoA ⇌ acyl carrier protein + fa6coa,Iso-C16:0 CoA Isohexadecanoyl-CoA | cytosol | 2.3.1.180 | MA05_RS15125 | -
15-methyl-hexa-decanoyl-ACP[acyl-carrier-protein] transferase | 15-methyl-hexa-decanoyl-ACP + CoA ⇌ acyl carrier protein + fa11coa, Iso-C17:0 CoA Isoheptadecanoyl-CoA | cytosol | 2.3.1.180 | MA05_RS15125 | -
13-methyl-tetra-decanoyl-ACP[acyl-carrier-protein] transferase | 13-methyl-tetra-decanoyl-ACP + CoA ⇌ acyl carrier protein + fa3coa,Iso-C15:0 CoA Isopentadecanoyl-CoA | cytosol | 2.3.1.180 | MA05_RS15125 | -
12-methyl-tridecanoyl-ACP[acyl-carrier-protein] transferase | 12-methyl-tridecanoyl-ACP + CoA ⇌ acyl carrier protein + fa1coa,Iso-C14:0 CoA Isotetradecanoyl-CoA | cytosol | 2.3.1.180 | MA05_RS15125 | -
3-methylbutanoyl-CoA[acyl-carrier-protein] transferase | acyl carrier protein + Isovaleryl-CoA ⇌ 3-methylbutanoyl-ACP,isovaleryl-ACP + CoA | cytosol | 2.3.1.180 | MA05_RS15125 | -
hexadecanoyl-ACP[acyl-carrier-protein] transferase | CoA + Palmitoyl-ACP (n-C16:0ACP) ⇌ acyl carrier protein + Palmitoyl-CoA (n-C16:0CoA) | cytosol | 2.3.1.180 | MA05_RS15125 | -
stearyl-ACP[acyl-carrier-protein] transferase | CoA + Octadecanoyl-ACP (n-C18:0ACP) ⇌ acyl carrier protein + Stearoyl-CoA (n-C18:0CoA) | cytosol | 2.3.1.180 | MA05_RS15125 | -
tetradecanoyl-ACP[acyl-carrier-protein] transferase | CoA + Myristoyl-ACP (n-C14:0ACP) ⇌ acyl carrier protein + Tetradecanoyl-CoA (n-C14:0CoA) | cytosol | 2.3.1.180 | MA05_RS15125 | -
myristoyl-1-acylglycerol-3-phosphate O-acyltransferase | 1-tetradecanoyl-sn-glycerol 3-phosphate + Tetradecanoyl-CoA (n-C14:0CoA) → CoA + 1,2-ditetradecanoyl-sn-glycerol 3-phosphate | cytosol | 2.3.1.51 | MA05_RS05670 | -
CDP-diacylglycerol synthetase (n-C14:0) | CTP + H+ + 1,2-ditetradecanoyl-sn-glycerol 3-phosphate → CDP-1,2-ditetradecanoylglycerol + Diphosphate | cytosol | 2.7.7.41 | MA05_RS07770 | -
Phosphatidylglycerol synthase (n-C14:0) | CDP-1,2-ditetradecanoylglycerol + Glycerol 3-phosphate → CMP + H+ + Phosphatidylglycerophosphate (ditetradecanoyl, n-C14:0) | cytosol | 2.7.8.5 | MA05_RS12360 | -
Phosphatidylserine syntase (n-C14:0) | CDP-1,2-ditetradecanoylglycerol + L-serine → CMP + H+ + phosphatidylserine (ditetradecanoyl, n-C14:0) | cytosol | 2.7.8.8 | MA05_RS08140 | -
Phosphatidylserine decarboxylase (n-C14:0) | H+ + phosphatidylserine (ditetradecanoyl, n-C14:0) → CO2 + phosphatidylethanolamine (ditetradecanoyl, n-C14:0) | cytosol | 4.1.1.65 | MA05_RS08860 | -
stearoyl-1-acylglycerol-3-phosphate O-acyltransferase | 1-octadecanoyl-sn-glycerol 3-phosphate + Stearoyl-CoA (n-C18:0CoA) → CoA + 1,2-dioctadecanoyl-sn-glycerol 3-phosphate | cytosol | 2.3.1.51 | MA05_RS05670 | -
CDP-diacylglycerol synthetase (n-C18:0) | CTP + H+ + 1,2-dioctadecanoyl-sn-glycerol 3-phosphate → CDP-1,2-dioctadecanoylglycerol + Diphosphate | cytosol | 2.7.7.41 | MA05_RS07770 | -
Phosphatidylglycerol synthase (n-C18:0) | CDP-1,2-dioctadecanoylglycerol + Glycerol 3-phosphate → CMP + H+ + Phosphatidylglycerophosphate (dioctadecanoyl, n-C18:0) | cytosol | 2.7.8.5 | MA05_RS12360 | -
phosphatidylglycerol phosphate phosphatase (n-C18:0) | H2O + Phosphatidylglycerophosphate (dioctadecanoyl, n-C18:0) → Phosphatidylglycerol (dioctadecanoyl, n-C18:0) + phosphate | cytosol | 3.1.3.27 | - | -
stearoyl-cardiolipin synthase | 2 Phosphatidylglycerol (dioctadecanoyl, n-C18:0) ⇌ cardiolipin (tetraoctadecanoyl, n-C18:0) + Glycerol | cytosol | 2.7.8.- | MA05_RS14720 or MA05_RS13225 | -
myristoyl-cardiolipin synthase | 2 Phosphatidylglycerol (ditetradecanoyl, n-C14:0) ⇌ cardiolipin (tetratetradecanoyl, n-C14:0) + Glycerol | cytosol | 2.7.8.- | MA05_RS14720 or MA05_RS13225 | -
palmitoyl-cardiolipin synthase | 2 Phosphatidylglycerol (dihexadecanoyl, n-C16:0) ⇌ cardiolipin (tetrahexadecanoyl, n-C16:0) + Glycerol | cytosol | 2.7.8.- | MA05_RS14720 or MA05_RS13225 | -
anteisopentadecanoyl-cardiolipin synthase | 2 Phosphatidylglycerol (12-methyl-tetradecanoyl, anteiso-C15) ⇌ cardiolipin (12-methyl-tetradecanoyl, anteiso-C15) + Glycerol | cytosol | 2.7.8.- | MA05_RS14720 or MA05_RS13225 | -
anteisoheptadecanoyl-cardiolipin synthase | 2 Phosphatidylglycerol (14-methyl-hexadecanoyl, anteiso-C17) ⇌ cardiolipin (14-methyl-hexadecanoyl, anteiso-C17) + Glycerol | cytosol | 2.7.8.- | MA05_RS13225 or MA05_RS14720 | -
isotetradecanoyl-cardiolipin synthase | 2 Phosphatidylglycerol (12-methyltridecanoyl, iso-C14) ⇌ cardiolipin (12-methyl-tridecanoyl, iso-C14) + Glycerol | cytosol | 2.7.8.- | MA05_RS13225 or MA05_RS14720 | -
isopentadecanoyl-cardiolipin synthase | 2 Phosphatidylglycerol (13-methyltetradecanoyl, iso-C15) ⇌ cardiolipin (13-methyl-tetradecanoyl, iso-C15) + Glycerol | cytosol | 2.7.8.- | MA05_RS13225 or MA05_RS14720 | -
isohexadecanoyl-cardiolipin synthase | 2 Phosphatidylglycerol (14-methylpentadecanoyl, iso-C16) ⇌ cardiolipin (14-methyl-pentadecanoyl, iso-C16) + Glycerol | cytosol | 2.7.8.- | MA05_RS13225 or MA05_RS14720 | -
isoheptadecanoyl-cardiolipin synthase | 2 Phosphatidylglycerol (15-methyl-hexadecanoyl, iso-C17) ⇌ cardiolipin (15-methyl-hexadecanoyl, iso-C17) + Glycerol | cytosol | 2.7.8.- | MA05_RS14720 or MA05_RS13225 | -
Glycerol dehydrogenase | Glycerol + NAD+ → glycerone + H+ + NADH | cytosol | 1.1.1.6 | MA05_RS09900 | -
Glycerol Kinase | ATP + Glycerol → ADP + Glycerol 3-phosphate + H+ | cytosol | 2.7.1.30 | MA05_RS03140 | -
glycerol-3-phosphate acyltransferase (C12:0) | Dodecanoyl-ACP (n-C12:0ACP) + Glycerol 3-phosphate → 1-acyl-sn-glycerol 3-phosphate(2-) + acyl carrier protein | cytosol | 2.3.1.15 | MA05_RS08610 and MA05_RS15135 | -
1-tetradecanoyl-sn-glycerol 3-phosphate O-acyltransferase (n-C12:0) | 1-acyl-sn-glycerol 3-phosphate(2-) + Dodecanoyl-ACP (n-C12:0ACP) → acyl carrier protein + 1,2-didodecanoyl-sn-glycerol 3-phosphate | cytosol | 2.3.1.51 | MA05_RS05670 | -
CDP-diacylglycerol synthetase (n-C12:0) | CTP + H+ + 1,2-didodecanoyl-sn-glycerol 3-phosphate → CDP-1,2-didodecanoylglycerol + Diphosphate | cytosol | 2.7.7.41 | MA05_RS07770 | -
Phosphatidylglycerol synthase (n-C12:0) | CDP-1,2-didodecanoylglycerol + Glycerol 3-phosphate → CMP + H+ + Phosphatidylglycerophosphate (didodecanoyl, n-C12:0) | cytosol | 2.7.8.5 | MA05_RS12360 | -
Phosphatidylserine syntase (n-C12:0) | CDP-1,2-didodecanoylglycerol + L-serine → CMP + H+ + phosphatidylserine (didodecanoyl, n-C12:0) | cytosol | 2.7.8.8 | MA05_RS08140 | -
Phosphatidylserine decarboxylase (n-C12:0) | H+ + phosphatidylserine (didodecanoyl, n-C12:0) → CO2 + phosphatidylethanolamine (didodecanoyl, n-C12:0) | cytosol | 4.1.1.65 | MA05_RS08860 | -
glycerol-3-phosphate acyltransferase (C14:0) | Glycerol 3-phosphate + Myristoyl-ACP (n-C14:0ACP) → 1-tetradecanoyl-sn-glycerol 3-phosphate + acyl carrier protein | cytosol | 2.3.1.15 | MA05_RS08610 and MA05_RS15135 | -
1-tetradecanoyl-sn-glycerol 3-phosphate O-acyltransferase (n-C14:0) | 1-tetradecanoyl-sn-glycerol 3-phosphate + Myristoyl-ACP (n-C14:0ACP) → acyl carrier protein + 1,2-ditetradecanoyl-sn-glycerol 3-phosphate | cytosol | 2.3.1.51 | MA05_RS05670 | -
glycerol-3-phosphate acyltransferase (C14:1) | Glycerol 3-phosphate + cis-tetradec-7-enoyl-[acyl-carrier protein] (n-C14:1) → 1-tetradec-7-enoyl-sn-glycerol 3-phosphate + acyl carrier protein | cytosol | 2.3.1.15 | MA05_RS08610 and MA05_RS15135 | -
1-tetradec-7-enoyl-sn-glycerol 3-phosphate O-acyltransferase (n-C14:1) | 1-tetradec-7-enoyl-sn-glycerol 3-phosphate + cis-tetradec-7-enoyl-[acyl-carrier protein] (n-C14:1) → acyl carrier protein + 1,2-ditetradec-7-enoyl-sn-glycerol 3-phosphate | cytosol | 2.3.1.51 | MA05_RS05670 | -
CDP-diacylglycerol synthetase (n-C14:1) | CTP + H+ + 1,2-ditetradec-7-enoyl-sn-glycerol 3-phosphate → CDP-1,2-ditetradec-7-enoylglycerol + Diphosphate | cytosol | 2.7.7.41 | MA05_RS07770 | -
Phosphatidylglycerol synthase (n-C14:1) | CDP-1,2-ditetradec-7-enoylglycerol + Glycerol 3-phosphate → CMP + H+ + Phosphatidylglycerophosphate (ditetradec-7-enoyl, n-C14:1) | cytosol | 2.7.8.5 | MA05_RS12360 | -
Phosphatidylserine syntase (n-C14:1) | CDP-1,2-ditetradec-7-enoylglycerol + L-serine → CMP + H+ + phosphatidylserine (ditetradec-7-enoyl, n-C14:1) | cytosol | 2.7.8.8 | MA05_RS08140 | -
Phosphatidylserine decarboxylase (n-C14:1) | H+ + phosphatidylserine (ditetradec-7-enoyl, n-C14:1) → CO2 + phosphatidylethanolamine (ditetradec-7-enoyl, n-C14:1) | cytosol | 4.1.1.65 | MA05_RS08860 | -
glycerol-3-phosphate acyltransferase (C16:0) | Glycerol 3-phosphate + Palmitoyl-ACP (n-C16:0ACP) → 1-hexadecanoyl-sn-glycerol 3-phosphate + acyl carrier protein | cytosol | 2.3.1.15 | MA05_RS15135 and MA05_RS08610 | -
palmitoyl-1-acylglycerol-3-phosphate O-acyltransferase | 1-hexadecanoyl-sn-glycerol 3-phosphate + Palmitoyl-CoA (n-C16:0CoA) → CoA + 1,2-dihexadecanoyl-sn-glycerol 3-phosphate | cytosol | 2.3.1.51 | MA05_RS05670 | -
CDP-diacylglycerol synthetase (n-C16:0) | CTP + H+ + 1,2-dihexadecanoyl-sn-glycerol 3-phosphate → CDP-1,2-dihexadecanoylglycerol + Diphosphate | cytosol | 2.7.7.41 | MA05_RS07770 | -
Phosphatidylglycerol synthase (n-C16:0) | CDP-1,2-dihexadecanoylglycerol + Glycerol 3-phosphate → CMP + H+ + Phosphatidylglycerophosphate (dihexadecanoyl, n-C16:0) | cytosol | 2.7.8.5 | MA05_RS12360 | -
Phosphatidylserine syntase (n-C16:0) | CDP-1,2-dihexadecanoylglycerol + L-serine → CMP + H+ + phosphatidylserine (dihexadecanoyl, n-C16:0) | cytosol | 2.7.8.8 | MA05_RS08140 | -
Phosphatidylserine decarboxylase (n-C16:0) | H+ + phosphatidylserine (dihexadecanoyl, n-C16:0) → CO2 + phosphatidylethanolamine (dihexadecanoyl, n-C16:0) | cytosol | 4.1.1.65 | MA05_RS08860 | -
1-hexadecanoyl-sn-glycerol 3-phosphate O-acyltransferase (n-C16:0) | 1-hexadecanoyl-sn-glycerol 3-phosphate + Palmitoyl-ACP (n-C16:0ACP) → acyl carrier protein + 1,2-dihexadecanoyl-sn-glycerol 3-phosphate | cytosol | 2.3.1.51 | MA05_RS05670 | -
glycerol-3-phosphate acyltransferase (C16:1) | Glycerol 3-phosphate + cis-hexadec-9-enoyl-[acyl-carrier protein] (n-C16:1) → 1-hexadec-9-enoyl-sn-glycerol 3-phosphate + acyl carrier protein | cytosol | 2.3.1.15 | MA05_RS08610 and MA05_RS15135 | -
1-hexadec-7-enoyl-sn-glycerol 3-phosphate O-acyltransferase (n-C16:1) | 1-hexadec-9-enoyl-sn-glycerol 3-phosphate + cis-hexadec-9-enoyl-[acyl-carrier protein] (n-C16:1) → acyl carrier protein + 1,2-dihexadec-9-enoyl-sn-glycerol 3-phosphate | cytosol | 2.3.1.51 | MA05_RS05670 | -
CDP-diacylglycerol synthetase (n-C16:1) | CTP + H+ + 1,2-dihexadec-9-enoyl-sn-glycerol 3-phosphate → CDP-1,2-dihexadec-9-enoylglycerol + Diphosphate | cytosol | 2.7.7.41 | MA05_RS07770 | -
Phosphatidylglycerol synthase (n-C16:1) | CDP-1,2-dihexadec-9-enoylglycerol + Glycerol 3-phosphate → CMP + H+ + Phosphatidylglycerophosphate (dihexadec-9-enoyl, n-C16:1) | cytosol | 2.7.8.5 | MA05_RS12360 | -
Phosphatidylserine syntase (n-C16:1) | CDP-1,2-dihexadec-9-enoylglycerol + L-serine → CMP + H+ + phosphatidylserine (dihexadec-9-enoyl, n-C16:1) | cytosol | 2.7.8.8 | MA05_RS08140 | -
Phosphatidylserine decarboxylase (n-C16:1) | H+ + phosphatidylserine (dihexadec-9-enoyl, n-C16:1) → CO2 + phosphatidylethanolamine (dihexadec-9enoyl, n-C16:1) | cytosol | 4.1.1.65 | MA05_RS08860 | -
glycerol-3-phosphate acyltransferase (C18:0) | Glycerol 3-phosphate + Octadecanoyl-ACP (n-C18:0ACP) → 1-octadecanoyl-sn-glycerol 3-phosphate + acyl carrier protein | cytosol | 2.3.1.15 | MA05_RS15135 and MA05_RS08610 | -
1-octadecanoyl-sn-glycerol 3-phosphate O-acyltransferase (n-C18:0) | 1-octadecanoyl-sn-glycerol 3-phosphate + Octadecanoyl-ACP (n-C18:0ACP) → acyl carrier protein + 1,2-dioctadecanoyl-sn-glycerol 3-phosphate | cytosol | 2.3.1.51 | MA05_RS05670 | -
glycerol-3-phosphate acyltransferase (C18:1) | Glycerol 3-phosphate + cis-octadec-11-enoyl-[acyl-carrier protein] (n-C18:1) → 1-octadec-11-enoyl-sn-glycerol 3-phosphate + acyl carrier protein | cytosol | 2.3.1.15 | MA05_RS08610 and MA05_RS15135 | -
1-octadec-7-enoyl-sn-glycerol 3-phosphate O-acyltransferase (n-C18:1) | 1-octadec-11-enoyl-sn-glycerol 3-phosphate + cis-octadec-11-enoyl-[acyl-carrier protein] (n-C18:1) → acyl carrier protein + 1,2-dioctadec-11-enoyl-sn-glycerol 3-phosphate | cytosol | 2.3.1.51 | MA05_RS05670 | -
CDP-diacylglycerol synthetase (n-C18:1) | CTP + H+ + 1,2-dioctadec-11-enoyl-sn-glycerol 3-phosphate → CDP-1,2-dioctadec-11-enoylglycerol + Diphosphate | cytosol | 2.7.7.41 | MA05_RS07770 | -
Phosphatidylglycerol synthase (n-C18:1) | CDP-1,2-dioctadec-11-enoylglycerol + Glycerol 3-phosphate → CMP + H+ + Phosphatidylglycerophosphate (dioctadec-11-enoyl, n-C18:1) | cytosol | 2.7.8.5 | MA05_RS12360 | -
Phosphatidylserine syntase (n-C18:1) | CDP-1,2-dioctadec-11-enoylglycerol + L-serine → CMP + H+ + phosphatidylserine (dioctadec-11-enoyl, n-C18:1) | cytosol | 2.7.8.8 | MA05_RS08140 | -
Phosphatidylserine decarboxylase (n-C18:1) | H+ + phosphatidylserine (dioctadec-11-enoyl, n-C18:1) → CO2 + phosphatidylethanolamine (dioctadec-11-enoyl, n-C18:1) | cytosol | 4.1.1.65 | MA05_RS08860 | -
anteisopentadecanoyl-glycerol-3-phosphate O-acyltransferase | fa4coa,Anteiso-C15:0 CoA Anteisopentadecanoyl-CoA + Glycerol 3-phosphate + H+ → 1-anteisopentadecanoyl-sn-glycerol 3-phosphate (12-methyl-tetradecanoyl, anteiso-C15) + CoA | cytosol | 2.3.1.15 | MA05_RS08610 and MA05_RS15135 | -
anteisopentadecanoyl-1-acylglycerol-3-phosphate O-acyltransferase | 1-anteisopentadecanoyl-sn-glycerol 3-phosphate (12-methyl-tetradecanoyl, anteiso-C15) + fa4coa,Anteiso-C15:0 CoA Anteisopentadecanoyl-CoA → CoA + H+ + 1,2-dianteisopentadecanoyl-sn-glycerol 3-phosphate (12-methyl-tetradecanoyl, anteiso-C15) | cytosol | 2.3.1.51 | MA05_RS05670 | -
anteisopentadecanoyl-phosphatidate cytidylyltransferase | CTP + H+ + 1,2-dianteisopentadecanoyl-sn-glycerol 3-phosphate (12-methyl-tetradecanoyl, anteiso-C15) → CDP-1,2-dianteisopentadecanoylglycerol (12-methyl-tetradecanoyl, anteiso-C15) + Diphosphate | cytosol | 2.7.7.41 | MA05_RS07770 | -
anteisopentadecanoyl-CDPdiacylglycerolsn-glycerol-3-phosphate 3-phosphatidyltransferase | CDP-1,2-dianteisopentadecanoylglycerol (12-methyl-tetradecanoyl, anteiso-C15) + Glycerol 3-phosphate → CMP + H+ + Phosphatidylglycerophosphate (12-methyl-tetradecanoyl, anteiso-C15) | cytosol | 2.7.8.5 | MA05_RS12360 | -
anteisopentadecanoyl-CDPdiacylglycerol-serine O-phosphatidyltransferase | CDP-1,2-dianteisopentadecanoylglycerol (12-methyl-tetradecanoyl, anteiso-C15) + L-serine → CMP + H+ + Phosphatidylserine (12-methyl-tetradecanoyl, anteiso-C15) | cytosol | 2.7.8.8 | MA05_RS08140 | -
anteisopentadecanoyl-phosphatidylserine decarboxylase | H+ + Phosphatidylserine (12-methyl-tetradecanoyl, anteiso-C15) → CO2 + Phosphatidylethanolamine (12-methyl-tetradecanoyl, anteiso-C15) | cytosol | 4.1.1.65 | MA05_RS08860 | -
anteisoheptadecanoyl-glycerol-3-phosphate O-acyltransferase | fa12coa,Anteiso-C17:0 CoA Anteisoheptadecanoyl-CoA + Glycerol 3-phosphate → 1-anteisoheptadecanoyl-sn-glycerol 3-phosphate (14-methyl-hexadecanoyl, anteiso-C17) + CoA | cytosol | 2.3.1.15 | MA05_RS08610 and MA05_RS15135 | -
anteisoheptadecanoyl-1-acylglycerol-3-phosphate O-acyltransferase | 1-anteisoheptadecanoyl-sn-glycerol 3-phosphate (14-methyl-hexadecanoyl, anteiso-C17) + fa12coa,Anteiso-C17:0 CoA Anteisoheptadecanoyl-CoA → CoA + 1,2-dianteisoheptadecanoyl-sn-glycerol 3-phosphate (14-methyl-hexadecanoyl, anteiso-C17) | cytosol | 2.3.1.51 | MA05_RS05670 | -
anteisoheptadecanoyl-phosphatidate cytidylyltransferase | CTP + H+ + 1,2-dianteisoheptadecanoyl-sn-glycerol 3-phosphate (14-methyl-hexadecanoyl, anteiso-C17) → CDP-1,2-dianteisoheptadecanoylglycerol (14-methyl-hexadecanoyl, anteiso-C17) + Diphosphate | cytosol | 2.7.7.41 | MA05_RS07770 | -
anteisoheptadecanoyl-CDPdiacylglycerolsn-glycerol-3-phosphate 3-phosphatidyltransferase | CDP-1,2-dianteisoheptadecanoylglycerol (14-methyl-hexadecanoyl, anteiso-C17) + Glycerol 3-phosphate → CMP + H+ + Phosphatidylglycerophosphate (14-methyl-hexadecanoyl, anteiso-C17) | cytosol | 2.7.8.5 | MA05_RS12360 | -
anteisoheptadecanoyl-Phosphatidylglycerophosphate phosphohydrolase | H2O + Phosphatidylglycerophosphate (14-methyl-hexadecanoyl, anteiso-C17) → Phosphatidylglycerol (14-methyl-hexadecanoyl, anteiso-C17) + phosphate | cytosol | 3.1.3.27 | - | -
anteisoheptadecanoyl-CDPdiacylglycerol-serine O-phosphatidyltransferase | CDP-1,2-dianteisoheptadecanoylglycerol (14-methyl-hexadecanoyl, anteiso-C17) + L-serine → CMP + H+ + Phosphatidylserine (14-methyl-hexadecanoyl, anteiso-C17) | cytosol | 2.7.8.8 | MA05_RS08140 | -
anteisoheptadecanoyl-phosphatidylserine decarboxylase | H+ + Phosphatidylserine (14-methyl-hexadecanoyl, anteiso-C17) → CO2 + Phosphatidylethanolamine (14-methyl-hexadecanoyl, anteiso-C17) | cytosol | 4.1.1.65 | MA05_RS08860 | -
isotetradecanoyl-glycerol-3-phosphate O-acyltransferase | Glycerol 3-phosphate + H+ + fa1coa,Iso-C14:0 CoA Isotetradecanoyl-CoA → 1-isotetradecanoyl-sn-glycerol 3-phosphate (12-methyl-tridecanoyl, iso-C14) + CoA | cytosol | 2.3.1.15 | MA05_RS08610 and MA05_RS15135 | -
isotetradecanoyl-1-acylglycerol-3-phosphate O-acyltransferase | 1-isotetradecanoyl-sn-glycerol 3-phosphate (12-methyl-tridecanoyl, iso-C14) + fa1coa,Iso-C14:0 CoA Isotetradecanoyl-CoA → CoA + H+ + 1,2-diisotetradecanoyl-sn-glycerol 3-phosphate (12-methyl-tridecanoyl, iso-C14) | cytosol | 2.3.1.51 | MA05_RS05670 | -
isotetradecanoyl-phosphatidate cytidylyltransferase | CTP + H+ + 1,2-diisotetradecanoyl-sn-glycerol 3-phosphate (12-methyl-tridecanoyl, iso-C14) → CDP-1,2-diisotetradecanoylglycerol (12-methyl-tridecanoyl, iso-C14) + Diphosphate | cytosol | 2.7.7.41 | MA05_RS07770 | -
isotetradecanoyl-CDPdiacylglycerolsn-glycerol-3-phosphate 3-phosphatidyltransferase | CDP-1,2-diisotetradecanoylglycerol (12-methyl-tridecanoyl, iso-C14) + Glycerol 3-phosphate → CMP + H+ + Phosphatidylglycerophosphate (12-methyltridecanoyl, iso-C14) | cytosol | 2.7.8.5 | MA05_RS12360 | -
isotetradecanoyl-CDPdiacylglycerol-serine O-phosphatidyltransferase | CDP-1,2-diisotetradecanoylglycerol (12-methyl-tridecanoyl, iso-C14) + L-serine → CMP + H+ + Phosphatidylserine (12-methyl-tridecanoyl, iso-C14) | cytosol | 2.7.8.8 | MA05_RS08140 | -
isotetradecanoyl-phosphatidylserine decarboxylase | H+ + Phosphatidylserine (12-methyl-tridecanoyl, iso-C14) → CO2 + Phosphatidylethanolamine (12-methyl-tridecanoyl, iso-C14) | cytosol | 4.1.1.65 | MA05_RS08860 | -
isopentadecanoyl-glycerol-3-phosphate O-acyltransferase | Glycerol 3-phosphate + H+ + fa3coa,Iso-C15:0 CoA Isopentadecanoyl-CoA → 1-isopentadecanoyl-sn-glycerol 3-phosphate (13-methyl-tetradecanoyl, iso-C15) + CoA | cytosol | 2.3.1.15 | MA05_RS08610 and MA05_RS15135 | -
isopentadecanoyl-1-acylglycerol-3-phosphate O-acyltransferase | 1-isopentadecanoyl-sn-glycerol 3-phosphate (13-methyl-tetradecanoyl, iso-C15) + fa3coa,Iso-C15:0 CoA Isopentadecanoyl-CoA → CoA + H+ + 1,2-diisopentadecanoyl-sn-glycerol 3-phosphate (13-methyl-tetradecanoyl, iso-C15) | cytosol | 2.3.1.51 | MA05_RS05670 | -
isopentadecanoyl-phosphatidate cytidylyltransferase | CTP + H+ + 1,2-diisopentadecanoyl-sn-glycerol 3-phosphate (13-methyl-tetradecanoyl, iso-C15) → CDP-1,2-diisopentadecanoylglycerol (13-methyl-tetradecanoyl, iso-C15) + Diphosphate | cytosol | 2.7.7.41 | MA05_RS07770 | -
isopentadecanoyl-CDPdiacylglycerolsn-glycerol-3-phosphate 3-phosphatidyltransferase | CDP-1,2-diisopentadecanoylglycerol (13-methyl-tetradecanoyl, iso-C15) + Glycerol 3-phosphate → CMP + H+ + Phosphatidylglycerophosphate (13-methyltetradecanoyl, iso-C15) | cytosol | 2.7.8.5 | MA05_RS12360 | -
isopentadecanoyl-CDPdiacylglycerol-serine O-phosphatidyltransferase | CDP-1,2-diisopentadecanoylglycerol (13-methyl-tetradecanoyl, iso-C15) + L-serine → CMP + H+ + Phosphatidylserine (13-methyl-tetradecanoyl, iso-C15) | cytosol | 2.7.8.8 | MA05_RS08140 | -
isopentadecanoyl-phosphatidylserine decarboxylase | H+ + Phosphatidylserine (13-methyl-tetradecanoyl, iso-C15) → CO2 + Phosphatidylethanolamine (13-methyl-tetradecanoyl, iso-C15) | cytosol | 4.1.1.65 | MA05_RS08860 | -
isohexadecanoyl-glycerol-3-phosphate O-acyltransferase | Glycerol 3-phosphate + H+ + fa6coa,Iso-C16:0 CoA Isohexadecanoyl-CoA → 1-isohexadecanoyl-sn-glycerol 3-phosphate (14-methyl-pentadecanoyl, iso-C16) + CoA | cytosol | 2.3.1.15 | MA05_RS15135 and MA05_RS08610 | -
isohexadecanoyl-1-acylglycerol-3-phosphate O-acyltransferase | 1-isohexadecanoyl-sn-glycerol 3-phosphate (14-methyl-pentadecanoyl, iso-C16) + fa6coa,Iso-C16:0 CoA Isohexadecanoyl-CoA → CoA + H+ + 1,2-diisohexadecanoyl-sn-glycerol 3-phosphate (14-methyl-pentadecanoyl, iso-C16) | cytosol | 2.3.1.51 | MA05_RS05670 | -
isohexadecanoyl-phosphatidate cytidylyltransferase | CTP + H+ + 1,2-diisohexadecanoyl-sn-glycerol 3-phosphate (14-methyl-pentadecanoyl, iso-C16) → CDP-1,2-diisohexadecanoylglycerol (14-methyl-pentadecanoyl, iso-C16) + Diphosphate | cytosol | 2.7.7.41 | MA05_RS07770 | -
isohexadecanoyl-CDPdiacylglycerolsn-glycerol-3-phosphate 3-phosphatidyltransferase | CDP-1,2-diisohexadecanoylglycerol (14-methyl-pentadecanoyl, iso-C16) + Glycerol 3-phosphate → CMP + H+ + Phosphatidylglycerophosphate (14-methylpentadecanoyl, iso-C16) | cytosol | 2.7.8.5 | MA05_RS12360 | -
isohexadecanoyl-CDPdiacylglycerol-serine O-phosphatidyltransferase | CDP-1,2-diisohexadecanoylglycerol (14-methyl-pentadecanoyl, iso-C16) + L-serine → CMP + H+ + Phosphatidylserine (14-methyl-pentadecanoyl, iso-C16) | cytosol | 2.7.8.8 | MA05_RS08140 | -
isohexadecanoyl-phosphatidylserine decarboxylase | H+ + Phosphatidylserine (14-methyl-pentadecanoyl, iso-C16) → CO2 + Phosphatidylethanolamine (14-methyl-pentadecanoyl, iso-C16) | cytosol | 4.1.1.65 | MA05_RS08860 | -
isoheptadecanoyl-glycerol-3-phosphate O-acyltransferase | Glycerol 3-phosphate + fa11coa, Iso-C17:0 CoA Isoheptadecanoyl-CoA → 1-isoheptadecanoyl-sn-glycerol 3-phosphate (15-methyl-hexadecanoyl, iso-C17) + CoA | cytosol | 2.3.1.15 | MA05_RS15135 and MA05_RS08610 | -
isoheptadecanoyl-1-acylglycerol-3-phosphate O-acyltransferase | 1-isoheptadecanoyl-sn-glycerol 3-phosphate (15-methyl-hexadecanoyl, iso-C17) + fa11coa, Iso-C17:0 CoA Isoheptadecanoyl-CoA → CoA + 1,2-diisoheptadecanoyl-sn-glycerol 3-phosphate (15-methyl-hexadecanoyl, iso-C17) | cytosol | 2.3.1.51 | MA05_RS05670 | -
isoheptadecanoyl-phosphatidate cytidylyltransferase | CTP + H+ + 1,2-diisoheptadecanoyl-sn-glycerol 3-phosphate (15-methyl-hexadecanoyl, iso-C17) → CDP-1,2-diisoheptadecanoylglycerol (15-methyl-hexadecanoyl, iso-C17) + Diphosphate | cytosol | 2.7.7.41 | MA05_RS07770 | -
isoheptadecanoyl-CDPdiacylglycerolsn-glycerol-3-phosphate 3-phosphatidyltransferase | CDP-1,2-diisoheptadecanoylglycerol (15-methyl-hexadecanoyl, iso-C17) + Glycerol 3-phosphate → CMP + H+ + Phosphatidylglycerophosphate (15-methyl-hexadecanoyl, iso-C17) | cytosol | 2.7.8.5 | MA05_RS12360 | -
isoheptadecanoyl-Phosphatidylglycerophosphate phosphohydrolase | H2O + Phosphatidylglycerophosphate (15-methyl-hexadecanoyl, iso-C17) → Phosphatidylglycerol (15-methyl-hexadecanoyl, iso-C17) + phosphate | cytosol | 3.1.3.27 | - | -
isoheptadecanoyl-CDPdiacylglycerol-serine O-phosphatidyltransferase | CDP-1,2-diisoheptadecanoylglycerol (15-methyl-hexadecanoyl, iso-C17) + L-serine → CMP + H+ + Phosphatidylserine (15-methyl-hexadecanoyl, iso-C17) | cytosol | 2.7.8.8 | MA05_RS08140 | -
isoheptadecanoyl-phosphatidylserine decarboxylase | H+ + Phosphatidylserine (15-methyl-hexadecanoyl, iso-C17) → CO2 + Phosphatidylethanolamine (15-methyl-hexadecanoyl, iso-C17) | cytosol | 4.1.1.65 | MA05_RS08860 | -
Glycerol-3-Phosphate Dehydrogenase (NAD) | Glycerol 3-phosphate + NAD+ ⇌ Dihydroxyacetone phosphate + H+ + NADH | cytosol | 1.1.1.94 | MA05_RS06190 | -
Alkaline Phosphatase | Dihydroxyacetone phosphate + H2O → glycerone + phosphate | cytosol | 3.1.3.1 | MA05_RS04300 or MA05_RS04820 | -
glycerol-3-phosphate dehydrogenase (NADP) | Glycerol 3-phosphate + NADP+ → Dihydroxyacetone phosphate + H+ + NADPH | cytosol | 1.1.1.94 | MA05_RS06190 | -
Phosphatidylserine syntase (n-C18:0) | CDP-1,2-dioctadecanoylglycerol + L-serine → CMP + H+ + phosphatidylserine (dioctadecanoyl, n-C18:0) | cytosol | 2.7.8.8 | MA05_RS08140 | -
Phosphatidylserine decarboxylase (n-C18:0) | H+ + phosphatidylserine (dioctadecanoyl, n-C18:0) → CO2 + phosphatidylethanolamine (dioctadecanoyl, n-C18:0) | cytosol | 4.1.1.65 | MA05_RS08860 | -
diacylglycerol kinase (n-C12:0) | 1,2-Diacyl-sn-glycerol (didodecanoyl, n-C12:0) + ATP → ADP + H+ + 1,2-didodecanoyl-sn-glycerol 3-phosphate | cytosol | 2.7.1.107 | MA05_RS03880 | -
diacylglycerol kinase (n-C14:0) | 1,2-Diacyl-sn-glycerol (ditetradecanoyl, n-C14:0) + ATP → ADP + H+ + 1,2-ditetradecanoyl-sn-glycerol 3-phosphate | cytosol | 2.7.1.107 | MA05_RS03880 | -
diacylglycerol kinase (n-C14:1) | 1,2-Diacyl-sn-glycerol (ditetradec-7-enoyl, n-C14:1) + ATP → ADP + H+ + 1,2-ditetradec-7-enoyl-sn-glycerol 3-phosphate | cytosol | 2.7.1.107 | MA05_RS03880 | -
diacylglycerol kinase (n-C16:0) | 1,2-Diacyl-sn-glycerol (dihexadecanoyl, n-C16:0) + ATP → ADP + H+ + 1,2-dihexadecanoyl-sn-glycerol 3-phosphate | cytosol | 2.7.1.107 | MA05_RS03880 | -
diacylglycerol kinase (n-C16:1) | 1,2-Diacyl-sn-glycerol (dihexadec-9-enoyl, n-C16:1) + ATP → ADP + H+ + 1,2-dihexadec-9-enoyl-sn-glycerol 3-phosphate | cytosol | 2.7.1.107 | MA05_RS03880 | -
diacylglycerol kinase (n-C18:0) | 1,2-Diacyl-sn-glycerol (dioctadecanoyl, n-C18:0) + ATP → ADP + H+ + 1,2-dioctadecanoyl-sn-glycerol 3-phosphate | cytosol | 2.7.1.107 | MA05_RS03880 | -
diacylglycerol kinase (n-C18:1) | 1,2-Diacyl-sn-glycerol (dioctadec-11-enoyl, n-C18:1) + ATP → ADP + H+ + 1,2-dioctadec-11-enoyl-sn-glycerol 3-phosphate | cytosol | 2.7.1.107 | MA05_RS03880 | -
Glycerophosphodiester Phosphodiesterase (Glycerophosphocholine) | sn-Glycero-3-phosphocholine + H2O → Choline + Glycerol 3-phosphate + H+ | cytosol | 3.1.4.2, 3.1.4.46 | MA05_RS16315 | -
Glycerophosphodiester phosphodiesterase (Glycerophosphoethanolamine) | sn-Glycero-3-phosphoethanolamine + H2O → Ethanolamine + Glycerol 3-phosphate + H+ | cytosol | 3.1.4.46 | MA05_RS16315 | -
Glycerophosphodiester phosphodiesterase (Glycerophosphoglycerol) | Glycerophosphoglycerol + H2O → Glycerol 3-phosphate + Glycerol + H+ | cytosol | 3.1.4.46 | MA05_RS16315 | -
anteisoheptadecanoyl-Diacylglycerol kinase | 1,2-Dianteisoheptadecanoyl-sn-glycerol + ATP → ADP + H+ + 1,2-dianteisoheptadecanoyl-sn-glycerol 3-phosphate (14-methyl-hexadecanoyl, anteiso-C17) | cytosol | 2.7.1.107 | MA05_RS03880 | -
anteisopentadecanoyl-Diacylglycerol kinase | 1,2-Dianteisopentadecanoyl-sn-glycerol + ATP → ADP + H+ + 1,2-dianteisopentadecanoyl-sn-glycerol 3-phosphate (12-methyl-tetradecanoyl, anteiso-C15) | cytosol | 2.7.1.107 | MA05_RS03880 | -
isoheptadecanoyl-Diacylglycerol kinase | 1,2-Diisoheptadecanoyl-sn-glycerol + ATP → ADP + H+ + 1,2-diisoheptadecanoyl-sn-glycerol 3-phosphate (15-methyl-hexadecanoyl, iso-C17) | cytosol | 2.7.1.107 | MA05_RS03880 | -
isohexadecanoyl-Diacylglycerol kinase | 1,2-Diisohexadecanoyl-sn-glycerol + ATP → ADP + H+ + 1,2-diisohexadecanoyl-sn-glycerol 3-phosphate (14-methyl-pentadecanoyl, iso-C16) | cytosol | 2.7.1.107 | MA05_RS03880 | -
isopentadecanoyl-Diacylglycerol kinase | 1,2-Diisopentadecanoyl-sn-glycerol + ATP → ADP + H+ + 1,2-diisopentadecanoyl-sn-glycerol 3-phosphate (13-methyl-tetradecanoyl, iso-C15) | cytosol | 2.7.1.107 | MA05_RS03880 | -
isotetradecanoyl-Diacylglycerol kinase | 1,2-Diisotetradecanoyl-sn-glycerol + ATP → ADP + H+ + 1,2-diisotetradecanoyl-sn-glycerol 3-phosphate (12-methyl-tridecanoyl, iso-C14) | cytosol | 2.7.1.107 | MA05_RS03880 | -

Subsystem: Glycerophospholipid metabolism